One subsystem of EMBL GEMs Wolbachia endosymbiont of Cimex lectularius wCle, a genome-scale metabolic model of Wolbachia endosymbiont of Cimex lectularius wCle: 25 reactions and 8 genes.
The model file names no subsystems; reactions are grouped by the subsystem or pathway that their identifiers have in BiGG, VMH, KEGG or MetaCyc, so a group may be only a fragment of its pathway.

- Acetyl-CoA + Hexanoyl-CoA (n-C6:0CoA) <-> 3-Oxooctanoyl-CoA + Coenzyme A in the cytosol. Acetyl-CoA C-acyltransferase (hexanoyl-CoA) (r) (EC 2.3.1.9), no gene assigned.
- Acetyl-CoA + Octanoyl-CoA (n-C8:0CoA) <-> 3-Oxodecanoyl-CoA + Coenzyme A in the cytosol. Acetyl-CoA C-acyltransferase (octanoyl-CoA) (r) (EC 2.3.1.9), no gene assigned.
- 3-Oxodecanoyl-CoA + H+ + Nicotinamide adenine dinucleotide - reduced <-> (S)-3-Hydroxydecanoyl-CoA + Nicotinamide adenine dinucleotide in the cytosol. 3-hydroxyacyl-CoA dehydrogenase (3-oxodecanoyl-CoA) (EC 1.1.1.35), no gene assigned.
- (S)-3-Hydroxydecanoyl-CoA <-> Trans-Dec-2-enoyl-CoA + H2O in the cytosol. 3-hydroxyacyl-CoA dehydratase (3-hydroxydecanoyl-CoA) (EC 4.2.1.74), no gene assigned.
- Acetyl-CoA + ATP + Bicarbonate -> ADP + H+ + Malonyl-CoA + Phosphate in the cytosol. Acetyl-CoA carboxylase (EC 6.4.1.2), no gene assigned.
- Acyl carrier protein + Malonyl-CoA <-> Coenzyme A + Malonyl-[acyl-carrier protein] in the cytosol. Malonyl-CoA-ACP transacylase (EC 2.3.1.86), encoded by WP_041046382.1.
- Acetoacetyl-ACP + 14 H+ + 4 Malonyl-[acyl-carrier protein] + 10 Nicotinamide adenine dinucleotide phosphate - reduced -> 4 Acyl carrier protein + 4 CO2 + Dodecanoyl-ACP (n-C12:0ACP) + 5 H2O + 10 Nicotinamide adenine dinucleotide phosphate in the cytosol. Fatty acid biosynthesis (n-C12:0), encoded by WP_041045521.1 and WP_041046022.1 and WP_041046165.1 and WP_041046228.1.
- Acyl carrier protein + Acetyl-CoA <-> Acetyl-ACP + Coenzyme A in the cytosol. Acetyl-CoA ACP transacylase (EC 2.3.1.86), encoded by WP_041045411.1 or WP_041046165.1 or (WP_041045411.1 and WP_041046166.1).
- Acetyl-ACP + H+ + Malonyl-[acyl-carrier protein] -> Acyl carrier protein + Acetoacetyl-ACP + CO2 in the cytosol. Beta-ketoacyl-ACP synthase (EC 2.3.1.86), encoded by WP_041045411.1 or WP_041046165.1.
- Acetoacetyl-ACP + 17 H+ + 5 Malonyl-[acyl-carrier protein] + 12 Nicotinamide adenine dinucleotide phosphate - reduced -> 5 Acyl carrier protein + 5 CO2 + 6 H2O + Myristoyl-ACP (n-C14:0ACP) + 12 Nicotinamide adenine dinucleotide phosphate in the cytosol. Fatty acid biosynthesis (n-C14:0), encoded by WP_041045521.1 and WP_041046022.1 and WP_041046165.1 and WP_041046228.1.
- Acetoacetyl-ACP + 20 H+ + 6 Malonyl-[acyl-carrier protein] + 14 Nicotinamide adenine dinucleotide phosphate - reduced -> 6 Acyl carrier protein + 6 CO2 + 7 H2O + 14 Nicotinamide adenine dinucleotide phosphate + Palmitoyl-ACP (n-C16:0ACP) in the cytosol. Fatty acid biosynthesis (n-C16:0), encoded by WP_041045521.1 and WP_041046022.1 and WP_041046165.1 and WP_041046228.1.
- Dodecanoyl-ACP (n-C12:0ACP) + 2 H+ + Malonyl-[acyl-carrier protein] + Nicotinamide adenine dinucleotide phosphate - reduced -> (R)-3-Hydroxytetradecanoyl-[acyl-carrier protein] + Acyl carrier protein + CO2 + Nicotinamide adenine dinucleotide phosphate in the cytosol. 3-hydroxy-myristoyl-ACP synthesis, encoded by WP_041045521.1 and WP_041046165.1.
- Acetyl-CoA + H+ + Malonyl-[acyl-carrier protein] -> Acetoacetyl-ACP + CO2 + Coenzyme A in the cytosol. Beta-ketoacyl-ACP synthase (2) (EC 2.3.1.180), encoded by WP_041045411.1 or WP_041046165.1.
- H+ + Malonyl-[acyl-carrier protein] -> Acetyl-ACP + CO2 in the cytosol. Malonyl-ACP decarboxylase (EC 4.1.1.87), encoded by WP_041045411.1 or WP_041046165.1.
- Flavin adenine dinucleotide oxidized + Hexanoyl-CoA (n-C6:0CoA) <-> Flavin adenine dinucleotide reduced + Trans-Hex-2-enoyl-CoA in the cytosol. Acyl-CoA dehydrogenase (hexanoyl-CoA) (EC 1.3.99.3), no gene assigned.
- (S)-3-Hydroxyhexanoyl-CoA <-> H2O + Trans-Hex-2-enoyl-CoA in the cytosol. 3-hydroxyacyl-CoA dehydratase (3-hydroxyhexanoyl-CoA) (EC 4.2.1.74), no gene assigned.
- Flavin adenine dinucleotide oxidized + Tetradecanoyl-CoA (n-C14:0CoA) <-> Flavin adenine dinucleotide reduced + Trans-Tetradec-2-enoyl-CoA in the cytosol. Acyl-CoA dehydrogenase (tetradecanoyl-CoA) (EC 1.3.99.3), no gene assigned.
- (S)-3-Hydroxytetradecanoyl-CoA <-> H2O + Trans-Tetradec-2-enoyl-CoA in the cytosol. 3-hydroxyacyl-CoA dehydratase (3-hydroxytetradecanoyl-CoA) (EC 4.2.1.74), no gene assigned.
- Flavin adenine dinucleotide oxidized + Stearoyl-CoA (n-C18:0CoA) <-> Flavin adenine dinucleotide reduced + Trans-Octadec-2-enoyl-CoA in the cytosol. Acyl-CoA dehydrogenase (octadecanoyl-CoA), no gene assigned.
- Octadecenoyl-CoA (n-C18:1CoA) <-> Trans-Octadec-2-enoyl-CoA in the cytosol. 3-cis-2-trans-enoyl-CoA isomerase (EC 5.3.3.8), no gene assigned.
- 3-Oxohexanoyl-CoA + H+ + Nicotinamide adenine dinucleotide - reduced <-> (S)-3-Hydroxyhexanoyl-CoA + Nicotinamide adenine dinucleotide in the cytosol. 3-hydroxyacyl-CoA dehydrogenase (3-oxohexanoyl-CoA) (EC 1.1.1.35), no gene assigned.
- 3-Oxododecanoyl-CoA + H+ + Nicotinamide adenine dinucleotide - reduced <-> (S)-3-Hydroxydodecanoyl-CoA + Nicotinamide adenine dinucleotide in the cytosol. 3-hydroxyacyl-CoA dehydrogenase (3-oxododecanoyl-CoA) (EC 1.1.1.35), no gene assigned.
- 3-Oxotetradecanoyl-CoA + H+ + Nicotinamide adenine dinucleotide - reduced <-> (S)-3-Hydroxytetradecanoyl-CoA + Nicotinamide adenine dinucleotide in the cytosol. 3-hydroxyacyl-CoA dehydrogenase (3-oxotetradecanoyl-CoA) (EC 1.1.1.35), no gene assigned.
- H2O + 0.02 CDPdiacylglycerol (E coli) -> CMP + 2 H+ + 0.02 Phosphatidate (E.coli) in the cytosol. CDP-Diacylglycerol pyrophostatase (Ecoli), no gene assigned.
- CTP + H+ + 0.02 Phosphatidate (E.coli) <-> Diphosphate + 0.02 CDPdiacylglycerol (E coli) in the cytosol. CDP-Diacylglycerol synthetase (Ecoli), encoded by WP_041046114.1.

Subsystem: Membrane Lipid Metabolism